One subsystem of iFS431_genes2 (IdunBurgos/Ruminiclostridium-cellullolyticum-model-final), a genome-scale metabolic model of an organism or community that the file does not name: 54 reactions and 25 genes.
The model file names no subsystems; reactions are grouped by the subsystem or pathway that their identifiers have in BiGG, VMH, KEGG or MetaCyc, so a group may be only a fragment of its pathway.

reaction | equation | compartment | EC | gene rule | PMID
ADPribose diphosphatase | ADPribose C15H21N5O14P2 + H2O → AMP C10H12N5O7P + 2 H+ + Alpha-D-Ribose 5-phosphate | cell | 3.6.1.13 | Ccel_1753 | -
Ribonucleoside triphosphate reductase  ATP | ATP C10H12N5O13P3 + Reduced thioredoxin → DATP C10H12N5O12P3 + H2O + Oxidized thioredoxin | cell | 1.17.4.2 | Ccel_0702 | -
Ribonucleoside triphosphate reductase  GTP | GTP C10H12N5O14P3 + Reduced thioredoxin → DGTP C10H12N5O13P3 + Oxidized thioredoxin + H2O | cell | 1.17.4.2 | Ccel_0702 | -
Nucleoside triphosphate tripolyhydrolase | DGTP C10H12N5O13P3 + H2O → Deoxyguanosine + Inorganic triphosphate | cell | 3.1.5.1 | Ccel_1804 | -
Purine-nucleoside phosphorylase (Deoxyguanosine) | Deoxyguanosine + Phosphate ⇌ a_2dr1p + Guanine | cell | 2.4.2.1, 2.4.2.4 | Ccel_3381 | -
Purine-nucleoside phosphorylase (Deoxyadenosine) | Deoxyadenosine + Phosphate ⇌ a_2dr1p + Adenine | cell | 2.4.2.1 | Ccel_3381 | -
Purine-nucleoside phosphorylase (Deoxyinosine) | Deoxyinosine + Phosphate ⇌ a_2dr1p + Hypoxanthine | cell | 2.4.2.1, 2.4.2.4 | Ccel_3381 | -
Deoxyuridine phosphorylase | Deoxyuridine + Phosphate ⇌ a_2dr1p + Uracil | cell | 2.4.2.1, 2.4.2.2, 2.4.2.3 | Ccel_3381 | -
Uracil phosphoribosyltransferase | 5-Phospho-alpha-D-ribose 1-diphosphate + Uracil → Diphosphate + UMP C9H11N2O9P | cell | 2.4.2.9 | Ccel_0260 or Ccel_0611 | -
5'-nucleotidase (UMP) | H2O + UMP C9H11N2O9P → Uridine + Phosphate | cell | 3.1.3.5 | Ccel_1803 | -
UMP kinase | ATP C10H12N5O13P3 + UMP C9H11N2O9P ⇌ ADP C10H12N5O10P2 + UDP C9H11N2O12P2 | cell | 2.7.4.14, 2.7.4.22, 2.7.4.4 | Ccel_1729 | -
Ribonucleoside-diphosphate reductase (UDP) | Reduced thioredoxin + UDP C9H11N2O12P2 → Oxidized thioredoxin + DUDP C9H11N2O11P2 + H2O | cell | 1.17.4.1 | Ccel_2401 | -
Uridylate kinase (dUMP) | ATP C10H12N5O13P3 + DUMP C9H11N2O8P ⇌ ADP C10H12N5O10P2 + DUDP C9H11N2O11P2 | cell | 2.7.4.13, 2.7.4.4, 2.7.4.9 | Ccel_0156 or Ccel_2513 | -
Pyruvate kinase(4) | UDP C9H11N2O12P2 + H+ + Phosphoenolpyruvate → UTP C9H11N2O15P3 + Pyruvate | cell | 2.7.1.40 | Ccel_2569 | -
Ribonucleoside triphosphate reductase  UTP | Reduced thioredoxin + UTP C9H11N2O15P3 → Oxidized thioredoxin + DUTP C9H11N2O14P3 + H2O | cell | 1.17.4.2 | Ccel_0702 | -
DUTP diphosphatase | DUTP C9H11N2O14P3 + H2O → DUMP C9H11N2O8P + H+ + Diphosphate | cell | 3.6.1.-, 3.6.1.23, 3.6.1.9 | Ccel_0177 | -
5'-nucleotidase (dUMP) | DUMP C9H11N2O8P + H2O → Deoxyuridine + Phosphate | cell | 3.1.3.5, 3.1.3.89 | Ccel_1803 | -
Thymidylate synthase | DUMP C9H11N2O8P + 5,10-Methylenetetrahydrofolate → 7,8-Dihydrofolate + DTMP C10H13N2O8P | cell | 2.1.1.45 | Ccel_1309 | -
5'-nucleotidase (dTMP) | DTMP C10H13N2O8P + H2O → Phosphate + Thymidine C10H14N2O5 | cell | 3.1.3.35, 3.1.3.5, 3.1.3.89 | Ccel_1803 | -
DTMP kinase | ATP C10H12N5O13P3 + DTMP C10H13N2O8P ⇌ ADP C10H12N5O10P2 + DTDP C10H13N2O11P2 | cell | 2.7.4.12, 2.7.4.13, 2.7.4.9 | Ccel_0156 or Ccel_2513 | -
Purine-nucleoside phosphorylase (Inosine) | Inosine + Phosphate ⇌ Hypoxanthine + Alpha-D-Ribose 1-phosphate | cell | 2.4.2.1, 2.4.2.15 | Ccel_3381 | -
Hypoxanthine phosphoribosyltransferase (Hypoxanthine) | Hypoxanthine + 5-Phospho-alpha-D-ribose 1-diphosphate → IMP C10H11N4O8P + Diphosphate | cell | 2.4.2.8 | Ccel_0084 | -
5'-nucleotidase (IMP) | H2O + IMP C10H11N4O8P → Inosine + Phosphate | cell | 3.1.3.5, 3.1.3.99 | Ccel_1803 | -
Purine-nucleoside phosphorylase (Adenosine) | Adenosine + Phosphate ⇌ Adenine + Alpha-D-Ribose 1-phosphate | cell | 2.4.2.1 | Ccel_3381 | -
Adenine phosphoribosyltransferase | Adenine + 5-Phospho-alpha-D-ribose 1-diphosphate → AMP C10H12N5O7P + Diphosphate | cell | 2.4.2.7, 2.4.2.8 | Ccel_0414 and Ccel_1952 | -
Purine-nucleoside phosphorylase (Guanosine) | Guanosine + Phosphate ⇌ Guanine + Alpha-D-Ribose 1-phosphate | cell | 2.4.2.1, 2.4.2.15 | Ccel_3381 | -
Guanine phosphoribosyltransferase | Guanine + 5-Phospho-alpha-D-ribose 1-diphosphate → Diphosphate + GMP C10H12N5O8P | cell | 2.4.2.22, 2.4.2.7, 2.4.2.8 | Ccel_0084 | -
5'-nucleotidase (GMP) | GMP C10H12N5O8P + H2O → Guanosine + Phosphate | cell | 3.1.3.5 | Ccel_1803 | -
Guanylate kinase (GMP:ATP) | ATP C10H12N5O13P3 + GMP C10H12N5O8P ⇌ ADP C10H12N5O10P2 + GDP C10H12N5O11P2 | cell | 2.7.4.8 | Ccel_1791 | -
Purine-nucleoside phosphorylase (Xanthosine) | Phosphate + Xanthosine ⇌ Alpha-D-Ribose 1-phosphate + Xanthine | cell | 2.4.2.-, 2.4.2.1 | Ccel_3381 | -
Xanthine phosphoribosyltransferase | 5-Phospho-alpha-D-ribose 1-diphosphate + Xanthine → Diphosphate + Xanthosine 5'-phosphate | cell | 2.4.2.22, 2.4.2.8 | Ccel_1405 | -
5'-nucleotidase (XMP) | H2O + Xanthosine 5'-phosphate → Phosphate + Xanthosine | cell | 3.1.3.5 | Ccel_1803 | -
Ribonucleoside triphosphate reductase  CTP | CTP C9H12N3O14P3 + Reduced thioredoxin → DCTP C9H12N3O13P3 + Oxidized thioredoxin + H2O | cell | 1.17.4.2 | Ccel_0702 | -
Pyruvate kinase(2) | GDP C10H12N5O11P2 + H+ + Phosphoenolpyruvate → GTP C10H12N5O14P3 + Pyruvate | cell | 2.7.1.40 | Ccel_2569 | -
Adenylate cyclase | ATP C10H12N5O13P3 → Diphosphate + CAMP C10H11N5O6P | cell | 4.6.1.1 | Ccel_2092 | -
Adenylate kinase | AMP C10H12N5O7P + ATP C10H12N5O13P3 ⇌ 2 ADP C10H12N5O10P2 | cell | 2.7.4.3 | Ccel_0779 | -
Deoxyadenylate kinase | ATP C10H12N5O13P3 + DAMP C10H12N5O6P ⇌ ADP C10H12N5O10P2 + DADP C10H12N5O9P2 | cell | 2.7.4.11, 2.7.4.13, 2.7.4.3 | Ccel_0779 | -
Ribonucleoside-diphosphate reductase (ADP) | ADP C10H12N5O10P2 + Reduced thioredoxin → DADP C10H12N5O9P2 + Oxidized thioredoxin + H2O | cell | 1.17.4.1 | Ccel_2401 | -
Ribonucleoside-diphosphate reductase (GDP) | GDP C10H12N5O11P2 + Reduced thioredoxin → DGDP C10H12N5O10P2 + Oxidized thioredoxin + H2O | cell | 1.17.4.1 | Ccel_2401 | -
RE2954 | DGDP C10H12N5O10P2 + H+ + Phosphoenolpyruvate → DGTP C10H12N5O13P3 + Pyruvate | cell | - | Ccel_2569 | -
Deoxyguanylate kinase (dGMP:ATP) | ATP C10H12N5O13P3 + DGMP C10H12N5O7P ⇌ ADP C10H12N5O10P2 + DGDP C10H12N5O10P2 | cell | 2.7.4.12, 2.7.4.13, 2.7.4.8 | Ccel_1791 | -
5'-nucleotidase (dCMP) | DCMP C9H12N3O7P + H2O → Deoxycytidine + Phosphate | cell | 3.1.3.5, 3.1.3.89 | Ccel_1803 | -
Deoxycytidine deaminase | Deoxycytidine + H2O + H+ → Ammonium + Deoxyuridine | cell | 3.5.4.5 | Ccel_0578 | -
5'-nucleotidase (CMP) | CMP C9H12N3O8P + H2O → Cytidine + Phosphate | cell | 3.1.3.5, 3.1.3.91 | Ccel_1803 | -
Cytidine deaminase | Cytidine + H+ + H2O → Ammonium + Uridine | cell | 3.5.4.5 | Ccel_0578 | -
5'-nucleotidase (dAMP) | DAMP C10H12N5O6P + H2O → Deoxyadenosine + Phosphate | cell | 3.1.3.5, 3.1.3.89 | Ccel_1803 | -
5'-nucleotidase (AMP) | AMP C10H12N5O7P + H2O → Adenosine + Phosphate | cell | 3.1.3.5 | Ccel_1803 | -
Adenosine kinase | Adenosine + ATP C10H12N5O13P3 → ADP C10H12N5O10P2 + AMP C10H12N5O7P + H+ | cell | 2.7.1.20, 2.7.1.74 | Ccel_1080 | -
5'-nucleotidase (dGMP) | DGMP C10H12N5O7P + H2O → Deoxyguanosine + Phosphate | cell | 3.1.3.5, 3.1.3.89 | Ccel_1803 | -
Cytidylate kinase (CMP) | ATP C10H12N5O13P3 + CMP C9H12N3O8P ⇌ ADP C10H12N5O10P2 + CDP C9H12N3O11P2 | cell | 2.7.4.14, 2.7.4.25 | Ccel_1729 | -
Ribonucleoside-diphosphate reductase (CDP) | CDP C9H12N3O11P2 + Reduced thioredoxin → DCDP C9H12N3O10P2 + Oxidized thioredoxin + H2O | cell | 1.17.4.1 | Ccel_2401 | -
Cytidylate kinase (dCMP) | ATP C10H12N5O13P3 + DCMP C9H12N3O7P ⇌ DCDP C9H12N3O10P2 + ADP C10H12N5O10P2 | cell | 2.7.4.13, 2.7.4.14, 2.7.4.25 | Ccel_1729 | -
Cytosine deaminase | Cytosine + H+ + H2O → Ammonium + Uracil | cell | 3.5.4.1 | Ccel_0909 | -
Nicotinate-nucleotide adenylyltransferase | ATP C10H12N5O13P3 + H+ + Nicotinate D-ribonucleotide ⇌ Deamino-NAD+ + Diphosphate | cell | 2.7.7.1, 2.7.7.18 | Ccel_1363 | -

Genes: Ccel_1753, Ccel_0414, Ccel_1952, Ccel_0702, Ccel_2569, Ccel_2092, Ccel_0779, Ccel_2401, Ccel_3381, Ccel_1803, Ccel_1080, Ccel_0084, Ccel_1405, Ccel_1791, Ccel_1804, Ccel_1729, Ccel_0260, Ccel_0611, Ccel_0909, Ccel_0578, Ccel_1309, Ccel_0156, Ccel_2513, Ccel_0177, Ccel_1363

Subsystem: Nucleotide Salvage Pathway